Methionine Metabolism in Thermotoga maritima MSB8
Subsystem of iTZ479_v2 (SBGlab/SBG_GEMs), a genome-scale metabolic model of Thermotoga maritima MSB8. It holds 14 reactions and 11 genes.

reaction | equation | compartment | EC | gene rule | PMID
AHC: adenosylhomocysteinase | S-Adenosyl-L-homocysteine + H2O <-> Adenosine + L-Homocysteine | cytoplasm | - | TM_0172 | -
METS: methionine synthase | 5-Methyltetrahydrofolate + L-Homocysteine -> H+ + L-Methionine + 5,6,7,8-Tetrahydrofolate | cytoplasm | 2.1.1.13 | TM_0268 or TM_0269 | -
METAT: methionine adenosyltransferase | ATP + H2O + L-Methionine -> S-Adenosyl-L-methionine + Phosphate + Diphosphate | cytoplasm | 2.5.1.6 | TM_1658 | -
ADMDC: adenosylmethionine decarboxylase | S-Adenosyl-L-methionine + H+ -> S-Adenosylmethioninamine + CO2 | cytoplasm | 4.1.1.50 | TM_0655 | -
MTHPTGHM: 5-methyltetrahydropteroyltriglutamate-homocysteine S-methyltransferase | 5-Methyltetrahydropteroyltri-L-glutamate + L-Homocysteine -> L-Methionine + Tetrahydropteroyltri-L-glutamate | cytoplasm | - | TM_1286 | -
AHCYSNS_r: S-adenosylhomocysteine nucleosidase reversible | S-Adenosyl-L-homocysteine + H2O <-> Adenine + S-Ribosyl-L-homocysteine | cytoplasm | 3.2.2.9 | TM_1129 | -
HSERTA: homoserine O-trans-acetylase | Acetyl-CoA + L-Homoserine -> O-Acetyl-L-homoserine + Coenzyme A | cytoplasm | 2.3.1.31 | TM_0881 | -
AHSERL2: O-acetylhomoserine (thiol)-lyase | O-Acetyl-L-homoserine + Hydrogen sulfide -> Acetate + H+ + L-Homocysteine | cytoplasm | 2.5.1.49 | TM_0882 | -
METB1r: metb1 (rev) | O-Acetyl-L-homoserine + L-Cysteine -> Acetate + L-Cystathionine + H+ | cytoplasm | - | TM_1270 | -
MTAN: methylthioadenosine nucleosidase | 5-Methylthioadenosine + H2O -> 5-Methylthio-D-ribose + Adenine | cytoplasm | 3.2.2.16, 3.2.2.9 | TM_1129 | -
MTRIi: 5-methylthioribose-1-phosphate isomerase irreversible | 5-Methylthio-5-deoxy-D-ribose 1-phosphate -> 5-Methylthio-5-deoxy-D-ribulose 1-phosphate | cytoplasm | - | TM_0911 | -
SHSL1: O-succinylhomoserine lyase (L-cysteine) | L-Cysteine + O-Succinyl-L-homoserine -> L-Cystathionine + H+ + Succinate | cytoplasm | 2.5.1.48 | TM_1270 or TM_0882 | -
SHSL4r: O-succinylhomoserine lyase (elimination), reversible | H2O + O-Succinyl-L-homoserine <-> 2-Oxobutanoate + H+ + Ammonium + Succinate | cytoplasm | 2.5.1.48, 4.2.99.9, 4.3.1 | TM_1270 | -
SHSL2r: O-succinylhomoserine lyase (H2S) | Hydrogen sulfide + O-Succinyl-L-homoserine -> H+ + L-Homocysteine + Succinate | cytoplasm | 2.5.1.-, 2.5.1.48 | TM_1270 | -

Genes: TM_0655, TM_0172, TM_1129, TM_0882, TM_0881, TM_1658, TM_1270, TM_0268, TM_0269, TM_1286, TM_0911